Parabacteroides_distasonis_MODEL (pavan-kumar-s/community_modelling), a genome-scale metabolic model of Parabacteroides distasonis: subsystems with one or two reactions
The model file names no subsystems; reactions are grouped by the subsystem or pathway that their identifiers have in BiGG, VMH, KEGG or MetaCyc, so a group may be only a fragment of its pathway.

- ATP + Acetate ⇌ ADP + Acetylphosphate in the cytosol. ATP:acetate phosphotransferase (EC 2.7.2.1, 2.7.2.15), encoded by Parabacteroides_distasonis.CDS.3702.
- Phosphate + Acetyl-CoA ⇌ CoA + Acetylphosphate in the cytosol. acetyl-CoA:phosphate acetyltransferase (EC 2.3.1.8), encoded by Parabacteroides_distasonis.CDS.3703.
Subsystem: Taurine and hypotaurine metabolism

- Glycerol [cytosol] ⇌ Glycerol [extracellular space]. glycerol transport in/out via diffusion reversible, encoded by Parabacteroides_distasonis.CDS.1622.
Subsystem: glycerol degradation I

- Sedoheptulose 1,7-bisphosphate ⇌ Glycerone-phosphate + D-Erythrose4-phosphate in the cytosol. Sedoheptulose 1,7-bisphosphate D-glyceraldehyde-3-phosphate-lyase (EC 4.1.2.-, 4.1.2.13), encoded by Parabacteroides_distasonis.CDS.1766 or (Parabacteroides_distasonis.CDS.2263 and Parabacteroides_distasonis.CDS.1162).
- D-fructose-6-phosphate + Glyceraldehyde3-phosphate ⇌ D-Xylulose5-phosphate + D-Erythrose4-phosphate in the cytosol. D-Fructose 6-phosphate:D-glyceraldehyde-3-phosphate glycolaldehyde transferase (EC 2.2.1.1), encoded by Parabacteroides_distasonis.CDS.124.
Subsystem: Carbon fixation in photosynthetic organisms

- O2 + H2O2 → 2 H+ + 2 O2- in the cytosol. Superoxide:superoxide oxidoreductase (EC 1.15.1.1), encoded by Parabacteroides_distasonis.CDS.865.
Subsystem: superoxide radicals degradation

- ADP [cytosol] + Phosphate [cytosol] + 4 H+ [extracellular space] ⇌ H2O [cytosol] + ATP [cytosol] + 3 H+ [cytosol]. F(1)-ATPase (EC 3.6.3.14, 7.1.2.2), encoded by Parabacteroides_distasonis.CDS.3964 or (Parabacteroides_distasonis.CDS.3963 and Parabacteroides_distasonis.CDS.3969 and Parabacteroides_distasonis.CDS.3962 and Parabacteroides_distasonis.CDS.3961 and Parabacteroides_distasonis.CDS.3968) or Parabacteroides_distasonis.CDS.3966.
Subsystem: ATP biosynthesis

- D-Lactate + Ubiquinone-8 → Pyruvate + Ubiquinol-8 in the cytosol. D-lactate dehydrogenase (EC 1.1.5.-, 1.1.-.-, 1.1.2.4), encoded by Parabacteroides_distasonis.CDS.722.
Subsystem: superpathway of methylglyoxal degradation

- NADH + H+ + Ubiquinone-8 → NAD + Ubiquinol-8 in the cytosol. dihydronicotinamide adenine dinucleotide-coenzyme Q reductase (EC 1.6.5.9, 1.6.5.3, 1.6.5.2), encoded by Parabacteroides_distasonis.CDS.1565.
- Succinate + Ubiquinone-8 → Fumarate + Ubiquinol-8 in the cytosol. fumarate reductase complex (i.e. FRD, involved in anaerobic respiration, repressed in aerobic respiration) (EC 1.3.99.1, 1.3.5.1), encoded by Parabacteroides_distasonis.CDS.3827 or Parabacteroides_distasonis.CDS.3829 or Parabacteroides_distasonis.CDS.3828.
Subsystem: aerobic respiration I (cytochrome c)

- H2O + Pyruvate + Ubiquinone-8 → CO2 + Acetate + Ubiquinol-8 in the cytosol. pyruvic (cytochrome b1) dehydrogenase (EC 1.2.2.2, 1.2.5.1), encoded by Parabacteroides_distasonis.CDS.643.
Subsystem: pyruvate to cytochrome bo oxidase electron transfer

- NAD + Dihydrolipoamide ⇌ NADH + H+ + Lipoamide in the cytosol. Dihydrolipoamide:NAD+ oxidoreductase (EC 1.8.1.4), encoded by Parabacteroides_distasonis.CDS.2875 or Parabacteroides_distasonis.CDS.399 or Parabacteroides_distasonis.CDS.300.
Subsystem: TCA cycle

- ATP + Sedoheptulose7-phosphate → ADP + H+ + Sedoheptulose 1,7-bisphosphate in the cytosol. ATP:Sedoheptulose 7-phosphate 1-phosphotransferase (EC 2.7.1.11), encoded by Parabacteroides_distasonis.CDS.2669 and Parabacteroides_distasonis.CDS.3329 and Parabacteroides_distasonis.CDS.2259.
Subsystem: sedoheptulose bisphosphate bypass

- NADP + D-glucose-6-phosphate → NADPH + H+ + 6-phospho-D-glucono-1-5-lactone in the cytosol. D-glucose-6-phosphate:NADP+ 1-oxidoreductase (EC 1.1.1.363, 1.1.1.49), encoded by Parabacteroides_distasonis.CDS.302.
Subsystem: pentose phosphate pathway (oxidative branch) I

- CO2 [extracellular space] ⇌ CO2 [cytosol]. CO2 transporter via diffusion, no gene assigned.
Subsystem: Transport, Vacuolar

- H2O + Formyl-methanofurans + 2 Oxidizedferredoxin ⇌ CO2 + H+ + Methanofurans + 2 Reducedferredoxin in the cytosol. rxn46184_c0 (EC 1.2.7.12), encoded by Parabacteroides_distasonis.CDS.2200.
Subsystem: methanogenesis from H2 and CO2

- H2O [extracellular space] ⇌ H2O [cytosol]. H2Ot5, no gene assigned.
Subsystem: Transport, Peroxisomal

- H2O + gly-asp-L ⇌ Glycine + L-Aspartate in the cytosol. aminopeptidase (EC 3.4.13.18), encoded by (Parabacteroides_distasonis.CDS.2131 and Parabacteroides_distasonis.CDS.2983) or Parabacteroides_distasonis.CDS.36 or Parabacteroides_distasonis.CDS.619 or Parabacteroides_distasonis.CDS.36.
- H2O + gly-glu-L ⇌ L-Glutamate + Glycine in the cytosol. methionyl aminopeptidase, encoded by (Parabacteroides_distasonis.CDS.2131 and Parabacteroides_distasonis.CDS.2983) or Parabacteroides_distasonis.CDS.36 or Parabacteroides_distasonis.CDS.619 or Parabacteroides_distasonis.CDS.36.
Subsystem: Amino Acid Metabolism

- D-Arabinose5-phosphate ⇌ D-Ribulose5-phosphate in the cytosol. D-arabinose-5-phosphate aldose-ketose-isomerase (EC 5.3.1.13), encoded by Parabacteroides_distasonis.CDS.2730.
Subsystem: superpathway of (Kdo)2-lipid A biosynthesis

- Acetyl-CoA + Spermidine → CoA + H+ + N1-Acetylspermidine in the cytosol. Spermidine acetyltransferase (EC 2.3.1.57), encoded by Parabacteroides_distasonis.CDS.1114.
Subsystem: spermine and spermidine degradation I

- H2O + ATP + Selenomethionine → Phosphate + PPi + H+ + Se-Adenosylselenomethionine in the cytosol. ATP:L-selenomethione S-adenosyltransferase (EC 2.5.1.6), encoded by Parabacteroides_distasonis.CDS.2175 and Parabacteroides_distasonis.CDS.3084.
Subsystem: Selenoamino acid metabolism

- 2-Oxoglutarate + L-Phenylalanine ⇌ L-Glutamate + Phenylpyruvate in the cytosol. L-Phenylalanine:2-oxoglutarate aminotransferase (EC 2.6.1.1, 2.6.1.9, 2.6.1.5, 2.6.1.57, 2.6.1.58), encoded by Parabacteroides_distasonis.CDS.1040 or Parabacteroides_distasonis.CDS.624 or (Parabacteroides_distasonis.CDS.3561 and Parabacteroides_distasonis.CDS.1112 and Parabacteroides_distasonis.CDS.1040).
- O2 + Phenylpyruvate → CO2 + 2-Hydroxyphenylacetate in the cytosol. Phenylpyruvate:oxygen oxidoreductase (hydroxylating,decarboxylating) (EC 1.13.11.27), encoded by Parabacteroides_distasonis.CDS.2579.
Subsystem: Phenylalanine metabolism

- Pyruvate + L-Aspartate4-semialdehyde → 2 H2O + H+ + Dihydrodipicolinate in the cytosol. L-Aspartate-4-semialdehyde hydro-lyase (adding pyruvate and cyclizing) (EC 4.2.1.52), encoded by Parabacteroides_distasonis.CDS.519.
Subsystem: L-lysine biosynthesis I

- ATP + NH3 + Undecaprenyl-diphospho-N-acetylmuramoyl-(N-acetylglucosamine)-L-alanyl-D-glutamyl-L-lysyl-D-alanyl-D-alanine → ADP + Phosphate + H+ + Undecaprenyl-diphospho-N-acetylmuramoyl-(N-acetylglucosamine)-L-alanyl-D-glutaminyl-L-lysyl-D-alanyl-D-alanine in the cytosol. Undecaprenyl-diphospho-N-acetylmuramoyl-(N-acetylglucosamine)- (EC 6.3.1.2), encoded by Parabacteroides_distasonis.CDS.3189.
Subsystem: Peptidoglycan Metabolism

- H+ + dATP + GMP ⇌ GDP + dADP in the cytosol. guanylate kinase (GMP:dATP), encoded by Parabacteroides_distasonis.CDS.3135.
Subsystem: Purine and Pyrimidine Biosynthesis

- ATP + Lipoate → PPi + Lipoyl-AMP in the cytosol. ATP:lipoate adenylyltransferase (EC 2.7.7.63), encoded by Parabacteroides_distasonis.CDS.398.
- ATP + (R)-Lipoic acid → PPi + Lipoyl-AMP in the cytosol. ATP:lipoate adenylyltransferase (EC 2.7.7.63), encoded by Parabacteroides_distasonis.CDS.398.
Subsystem: Lipoic acid metabolism

- H2O + two linked disacharide pentapeptide and tetrapeptide murein units (uncrosslinked, middle of chain) ⇌ D-Alanine + two linked disacharide tetrapeptide murein units (uncrosslinked, middle of chain) in the cytosol. murein D,D-carboxypeptidase (murein5p4p) (periplasm) (EC 3.4.16.4), encoded by Parabacteroides_distasonis.CDS.3713.
- H2O + two disacharide linked murein units, pentapeptide crosslinked tetrapeptide (A2pm->D-ala) (middle of chain) ⇌ D-Alanine + two disacharide linked murein units, tetrapeptide corsslinked tetrapeptide (A2pm->D-ala) (middle of chain) in the cytosol. murein D,D-carboxypeptidase (murein5px4p) (periplasm) (EC 3.4.16.4), encoded by Parabacteroides_distasonis.CDS.3713.
Subsystem: Murein Biosynthesis

- H2O + Choline sulfate → Sulfate + H+ + Choline in the cytosol. Choline sulfate sulfohydrolase (EC 3.1.6.6), encoded by Parabacteroides_distasonis.CDS.2937.
Subsystem: choline-O-sulfate degradation

- 2-Oxo-6-aminocaproate → H2O + H+ + delta1-Piperideine-2-carboxylate in the cytosol. 6-Amino-2-oxohexanoate cyclation, no gene assigned.
- L-Lysine ⇌ L-beta-Lysine in the cytosol. L-Lysine 2,3-aminomutase (EC 5.4.3.2), encoded by Parabacteroides_distasonis.CDS.258.
Subsystem: Lysine degradation

- ATP + Phosphate ⇌ ADP + PPi in the cytosol. polyphosphate kinase (EC 2.7.4.1), encoded by Parabacteroides_distasonis.CDS.2006.
- ATP + PPi + H+ ⇌ ADP + Triphosphate in the cytosol. polyphosphate kinase (EC 2.7.4.1), encoded by Parabacteroides_distasonis.CDS.2006.
Subsystem: Respiration

- Isopentenyldiphosphate + Farnesyldiphosphate → PPi + H+ + trans,trans,cis-Geranylgeranyl diphosphate in the cytosol. Farnesyl diphosphate:Isopentenyl diphosphate farnesyl cistransferase (EC 2.5.1.-), encoded by Parabacteroides_distasonis.CDS.3365.
Subsystem: rubber biosynthesis

- ATP + CoA + hexadecenoate → PPi + AMP + Hexadecenoyl-CoA in the cytosol. fatty-acid--CoA ligase (hexadecenoate), peroxisomal, encoded by Parabacteroides_distasonis.CDS.3433 and Parabacteroides_distasonis.CDS.267 and Parabacteroides_distasonis.CDS.2590 and Parabacteroides_distasonis.CDS.2609 and Parabacteroides_distasonis.CDS.1568 and Parabacteroides_distasonis.CDS.1315.
- ATP + CoA + octadecenoate → PPi + AMP + Octadecenoyl-CoA in the cytosol. fatty-acid--CoA ligase (octadecenoate), encoded by Parabacteroides_distasonis.CDS.3433 and Parabacteroides_distasonis.CDS.267 and Parabacteroides_distasonis.CDS.2590 and Parabacteroides_distasonis.CDS.2609 and Parabacteroides_distasonis.CDS.1568 and Parabacteroides_distasonis.CDS.1315.
Subsystem: Fatty acid activation

- H2O + Cys-Gly ⇌ Glycine + L-Cysteine in the cytosol. L-cysteinylglycine dipeptidase (EC 3.4.11.1, 3.4.13.-, 3.4.11.23, 3.4.11.2, 3.4.13.18), encoded by (Parabacteroides_distasonis.CDS.2131 and Parabacteroides_distasonis.CDS.2983) or Parabacteroides_distasonis.CDS.36 or Parabacteroides_distasonis.CDS.619 or Parabacteroides_distasonis.CDS.36.
- L-Glutamate + Cys-Gly → GSH + H2O in the cytosol. glutathione gamma-glutamylaminopeptidase (EC 3.4.19.13, 2.3.2.2), no gene assigned.
Subsystem: Glutathione metabolism

- NAD + 6-Phospho-D-gluconate → NADH + CO2 + D-Ribulose5-phosphate in the cytosol. rxn11040 (EC 1.1.1.44, 1.1.1.343), encoded by Parabacteroides_distasonis.CDS.301.
Subsystem: heterolactic fermentation

- H+ + Fumarate + Acetoacetate ⇌ H2O + Fumarylacetoacetate in the cytosol. 4-fumarylacetoacetate fumarylhydrolase (EC 3.7.1.2), encoded by Parabacteroides_distasonis.CDS.2406.
Subsystem: Tyrosine metabolism

- L-Alanine ⇌ D-Alanine in the cytosol. alanine racemase (EC 5.1.1.1), encoded by Parabacteroides_distasonis.CDS.3688.
- ATP + 2 D-Alanine → ADP + Phosphate + H+ + Ala-Ala in the cytosol. D-AlanineD-Alanine ligase (ADP-forming) (EC 6.3.2.4), encoded by Parabacteroides_distasonis.CDS.2512.
Subsystem: D-Alanine metabolism

- ATP + CoA + Acetoacetate → PPi + AMP + H+ + Acetoacetyl-CoA in the cytosol. Acetoacetate:CoA ligase (AMP-forming) (EC 6.2.1.16), encoded by Parabacteroides_distasonis.CDS.3433 and Parabacteroides_distasonis.CDS.267 and Parabacteroides_distasonis.CDS.2590 and Parabacteroides_distasonis.CDS.2609 and Parabacteroides_distasonis.CDS.1568 and Parabacteroides_distasonis.CDS.1315.
Subsystem: Butanoate metabolism

- H2O + L-Methionine + trdox ⇌ trdrd + L-Methionine (R)-S-oxide in the cytosol. L-methionine:thioredoxin-disulfide S-oxidoreductase [L-methionine (R)-S-oxide-forming] (EC 1.8.4.14), encoded by Parabacteroides_distasonis.CDS.848.
Subsystem: Methionine Metabolism

- NAD + CoA + ACTN ⇌ NADH + Acetyl-CoA + H+ + Acetaldehyde in the cytosol. acetyl-CoA:acetoin O-acetyltransferase (EC 2.3.1.190), encoded by Parabacteroides_distasonis.CDS.396 or Parabacteroides_distasonis.CDS.396.
Subsystem: acetoin degradation

- Co2+ [cytosol] ⇌ Co2+ [extracellular space]. cobalt (Co+2) transport via diffusion (extracellular to periplasm), encoded by Parabacteroides_distasonis.CDS.910.
- K+ [extracellular space] ⇌ K+ [cytosol]. Potassium uptake (EC 1.A.1.-.-), encoded by Parabacteroides_distasonis.CDS.1908.
Subsystem: Transport, Outer Membrane Porin

- 2-Amino-3-carboxymuconate semialdehyde → H2O + Quinolinate in the cytosol. rxn02989, no gene assigned.
Subsystem: Tryptophan metabolism

- 3-phosphoadenylylsulfate + trdrd → Adenosine 3-5-bisphosphate + H+ + Sulfite + trdox in the cytosol. adenosine 3',5'-bisphosphate,sulfite:oxidized-thioredoxin oxidoreductase (3'-phosphoadenosine-5'-phosphosulfate -forming) (EC 1.8.4.8), encoded by Parabacteroides_distasonis.CDS.1606 and Parabacteroides_distasonis.CDS.3569 and Parabacteroides_distasonis.CDS.1388 and Parabacteroides_distasonis.CDS.1746 and Parabacteroides_distasonis.CDS.80 and Parabacteroides_distasonis.CDS.332 and Parabacteroides_distasonis.CDS.1795.
Subsystem: Sulfur metabolism

- UDP-N-acetylglucosamine + Undecaprenylphosphate ⇌ UMP + Undecaprenyl diphospho N-acetyl-glucosamine in the cytosol. UDP-N-acetyl-D-glucosamine:undecaprenyl-phosphate N-acetyl-D-glucosamine phosphotransferase (EC 2.7.8.33), encoded by Parabacteroides_distasonis.CDS.1099 and Parabacteroides_distasonis.CDS.4002.
Subsystem: enterobacterial common antigen biosynthesis

- NADP + Hg ⇌ NADPH + H+ + Hg2+ in the cytosol. Hg:NADP+ oxidoreductase (EC 1.16.1.1), encoded by Parabacteroides_distasonis.CDS.300.
Subsystem: phenylmercury acetate degradation

- H+ + 4-Carboxymuconolactone → CO2 + 3-oxoadipate-enol-lactone in the cytosol. 4-Carboxymuconolactone carboxy-lyase (EC 4.1.1.44), encoded by Parabacteroides_distasonis.CDS.422 and Parabacteroides_distasonis.CDS.915.
Subsystem: Benzoate degradation

- 0.5 O2 [cytosol] + 2 H+ [cytosol] + Menaquinol 8 [cytosol] → H2O [cytosol] + 2 H+ [extracellular space] + Menaquinone 8 [cytosol]. cytochrome oxidase bd (menaquinol-8: 2 protons) (periplasm), encoded by Parabacteroides_distasonis.CDS.3827 or Parabacteroides_distasonis.CDS.2484 or Parabacteroides_distasonis.CDS.2483.
Subsystem: Redox Metabolism

- ATP + CoA + ocdca → PPi + AMP + H+ + strcoa in the cytosol. acyl-coenzyme A ligase (EC 6.2.1.3), encoded by Parabacteroides_distasonis.CDS.3433 and Parabacteroides_distasonis.CDS.267 and Parabacteroides_distasonis.CDS.2590 and Parabacteroides_distasonis.CDS.2609 and Parabacteroides_distasonis.CDS.1568 and Parabacteroides_distasonis.CDS.1315.
- ATP + CoA + Myristic acid → PPi + AMP + H+ + Myristoyl-CoA in the cytosol. acyl-coenzyme A ligase (EC 6.2.1.3), encoded by Parabacteroides_distasonis.CDS.3433 and Parabacteroides_distasonis.CDS.267 and Parabacteroides_distasonis.CDS.2590 and Parabacteroides_distasonis.CDS.2609 and Parabacteroides_distasonis.CDS.1568 and Parabacteroides_distasonis.CDS.1315.
Subsystem: long-chain fatty acid activation

- H2O + 2-Oxepanone ⇌ H+ + 6-Hydroxyhexanoate in the cytosol. epsilon-Caprolactone lactonohydrolase (EC 3.1.1.-, 3.1.1.17), encoded by Parabacteroides_distasonis.CDS.3726.
Subsystem: Caprolactam degradation

- H+ [extracellular space] + K+ [cytosol] ⇌ H+ [cytosol] + K+ [extracellular space]. potassium transport out via proton antiport (EC 2.A.37.-.-), encoded by Parabacteroides_distasonis.CDS.494.
Subsystem: Channel-type facilitator

- UDP-glucose + D-glucose-6-phosphate ⇌ UDP + Trehalose 6-phosphate in the cytosol. UDPglucose:D-glucose-6-phosphate 1-alpha-D-glucosyltransferase (EC 2.4.1.15), encoded by Parabacteroides_distasonis.CDS.3194.
Subsystem: trehalose biosynthesis I

- AMP + Triphosphate ⇌ ADP + PPi in the cytosol. adenylate kinase (Inorganic triphosphate), encoded by Parabacteroides_distasonis.CDS.1719.
Subsystem: Nucleotide Metabolism

- H2O + 4-Nitrophenyl phosphate → Phosphate + PNP in the cytosol. 4-Nitrophenyl phosphate phosphohydrolase (EC 3.1.3.1, 3.1.3.41, 3.1.3.2), encoded by Parabacteroides_distasonis.CDS.3015 and Parabacteroides_distasonis.CDS.1357 and Parabacteroides_distasonis.CDS.3013 and Parabacteroides_distasonis.CDS.560.
Subsystem: Aminobenzoate degradation

- ATP + Decanoate + ACP → PPi + AMP + H+ + Decanoyl-ACP in the cytosol. acyl-[acyl-carrier-protein] synthetase  (n-C10:0) (EC 6.2.1.20), encoded by Parabacteroides_distasonis.CDS.2665.
Subsystem: 9-decynoate biosynthesis

- H2O2 + trdrd → 2 H2O + trdox in the cytosol. hydrogen peroxide reductase (thioredoxin) (EC 1.11.1.-), encoded by Parabacteroides_distasonis.CDS.1133.
Subsystem: Cofactor and Prosthetic Group Metabolism

- ATP + Formate + GAR → ADP + Phosphate + H+ + N-Formyl-GAR in the cytosol. glycinamide ribonucleotide transformylase (EC 2.1.2.-), encoded by Parabacteroides_distasonis.CDS.3491.
Subsystem: superpathway of purine nucleotides de novo biosynthesis II

- H2O + TTP → PPi + 2 H+ + dTMP in the cytosol. Nucleoside triphosphate pyrophosphorylase (dttp) (EC 3.6.1.-), encoded by Parabacteroides_distasonis.CDS.3265.
Subsystem: Nucleotide Salvage Pathway

- L-Serine + H+ + Palmitoyl-CoA → CoA + CO2 + 3-Dehydrosphinganine in the cytosol. Palmitoyl-CoA:L-serine C-palmitoyltransferase (decarboxylating) (EC 2.3.1.50), encoded by Parabacteroides_distasonis.CDS.1698.
Subsystem: Sphingolipid metabolism

- 2 H+ + 4-Amino-2-methyl-5-diphosphomethylpyrimidine + (2R,5Z)-4-methyl-5-[2-(phosphonatooxy)ethylidene]-2,5-dihydro-1,3-thiazole-2-carboxylate → CO2 + PPi + Thiamine phosphate in the cytosol. thiamin phosphate synthase (EC 2.5.1.3), encoded by Parabacteroides_distasonis.CDS.726 and Parabacteroides_distasonis.CDS.725.
Subsystem: thiamine diphosphate biosynthesis I (E. coli)

- H2O2 + 2-Oxo-6-aminocaproate → H2O + CO2 + 5-Aminopentanoate in the cytosol. RXN-8243, no gene assigned.
Subsystem: L-lysine degradation VII

- L-Lysine + 8-Amino-7-oxononanoate ⇌ 7-8-Diaminononanoate + Allysine in the cytosol. L-lysine:8-amino-7-oxononanoate aminotransferase (EC 2.6.1.105), encoded by Parabacteroides_distasonis.CDS.1736.
Subsystem: biotin biosynthesis II

- NAD + CoA + Pyruvate → NADH + CO2 + Acetyl-CoA in the cytosol. pyruvate:NAD+ 2-oxidoreductase (CoA-acetylating) (EC 2.3.1.12, 1.8.1.4, 1.2.4.1, 1.2.1.-), encoded by Parabacteroides_distasonis.CDS.2875.
Subsystem: pyruvate fermentation to acetate and lactate I

- H2O + H+ + 5-Methylthioadenosine → NH3 + 5'-Deoxy-5'-methylthioinosine in the cytosol. S-methyl-5'-thioadenosine amidohydrolase (EC 3.5.4.31), encoded by Parabacteroides_distasonis.CDS.749 or Parabacteroides_distasonis.CDS.749.
Subsystem: S-methyl-5'-thioadenosine degradation III

- H2O + 1-Hydroxy-2-methyl-2-butenyl 4-diphosphate + Oxidized-flavodoxins ⇌ 2 H+ + 2-C-methyl-D-erythritol2-4-cyclodiphosphate + Reduced-flavodoxins in the cytosol. rxn43581_c0 (EC 1.17.7.3), encoded by Parabacteroides_distasonis.CDS.3008.
Subsystem: methylerythritol phosphate pathway I

- UDP-2-acetamido-2,6-dideoxy-beta-L-talose ⇌ UDP-2-acetamido-2,6-dideoxy-L-galactose(2-) in the cytosol. UDP-2-acetamido-2,6-dideoxy-beta-L-talose 2-epimerase (EC 5.1.3.28), encoded by Parabacteroides_distasonis.CDS.1646.
Subsystem: UDP-N-acetyl-beta-L-fucosamine biosynthesis

- Octanoyl-ACP + Gcv-H ⇌ H+ + ACP + N(6)-octanoyl-L-lysine residue in the cytosol. octanoyl:GcvH transferase (EC 2.3.1.181), encoded by Parabacteroides_distasonis.CDS.1313.
Subsystem: lipoate biosynthesis and incorporation III (Bacillus)

- Phosphate + Maltotetraose → Glucose-1-phosphate + Amylotriose in the cytosol. maltodextrin phosphorylase (EC 2.4.1.1), encoded by Parabacteroides_distasonis.CDS.2257 and Parabacteroides_distasonis.CDS.1857.
Subsystem: glycogen degradation I

- H+ + 2 Fe2+ + NAD ⇌ 2 fe3 + NADH in the cytosol. Fe2+:NAD+ oxidoreductase (EC 1.16.1.7), no gene assigned.
Subsystem: iron reduction and absorption

- L-Proline [extracellular space] + H+ [extracellular space] ⇌ L-Proline [cytosol] + H+ [cytosol]. L-proline transport in via proton symport, no gene assigned.
Subsystem: Transport, periplasmatic

- 2 H+ + NH3 + tetrahydrodipicolinate + NADPH → meso-2,6-Diaminopimelate + NADP in the cytosol. diaminopimelate dehydrogenase, no gene assigned.
Subsystem: Threonine and Lysine Metabolism

- Fumarate + 2-Demethylmenaquinol 8 → 2-Demethylmenaquinone 8 + Succinate in the cytosol. fumarate reductase (EC 1.3.99.1), no gene assigned.
Subsystem: Citric Acid Cycle

- ADP-L-glycero-D-manno-heptose + 3 H+ + kdo2-lipid a → ADP + heptosyl-kdo2-lipidA in the cytosol. heptosyltransferase I (LPS core synthesis) (EC 2.4.-.-), no gene assigned.
- ADP-L-glycero-D-manno-heptose + heptosyl-kdo2-lipidA → heptosyl-heptosyl-kdo2-lipidA + ADP in the cytosol. heptosyltransferase II (LPS core synthesis) (EC 2.-.-.-), no gene assigned.
Subsystem: Lipid A-core biosynthesis (E. coli K-12)